Path2Models BMID000000140825: Lipopolysaccharide biosynthesis
Organism: Selenomonas sputigena (strain ATCC 35185 / DSM 20758 / VPI D19B-28)
17 reactions and 20 genes.
The model assigns no subsystems; reactions are grouped by the KEGG pathway of their KEGG reaction, so a group may be only a fragment of its pathway. Arrows are two-way because the pipeline did not curate directions.

1. D-glycero-beta-D-manno-heptose-7-phosphate aldose-ketose-isomerase, EC 5.3.1.28
   sedoheptulose 7-phosphate(2-) <-> D-glycero-beta-D-manno-heptose 7-phosphate  (intracellular)
   Genes: Selsp_0013

2. ATP:D-glycero-beta-D-manno-heptose 7-phosphate 1-phosphotransferase, EC 2.7.1.167
   H(+) + D-glycero-beta-D-manno-heptose 1,7-bisphosphate + ADP <-> D-glycero-beta-D-manno-heptose 7-phosphate + ATP  (intracellular)
   Genes: Selsp_0392

3. D-glycero-beta-D-manno-heptose 1,7-bisphosphate 7-phosphohydrolase, EC 3.1.3.82
   D-glycero-beta-D-manno-heptose 1,7-bisphosphate + H2O <-> D-glycero-beta-D-manno-heptose 1-phosphate + phosphate  (intracellular)
   Genes: Selsp_0394

4. ATP:D-glycero-beta-D-manno-heptose 1-phosphate adenylyltransferase, EC 2.7.7.70
   H(+) + D-glycero-beta-D-manno-heptose 1-phosphate + ATP <-> diphosphate(3-) + ADP-D-glycero-D-manno-heptose(2-)  (intracellular)
   Genes: Selsp_0392

5. ADP-D-glycero-D-manno-heptose 6-epimerase, EC 5.1.3.20
   ADP-D-glycero-D-manno-heptose(2-) <-> ADP-L-glycero-beta-D-manno-heptose  (intracellular)
   Genes: Selsp_0393 or MetaCyc_GCBU_402_MONOMER

6. CTP:3-deoxy-D-manno-octulosonate cytidylyltransferase, EC 2.7.7.38
   H(+) + diphosphate(3-) + CMP-3-deoxy-D-manno-octulosonate <-> CTP(3-) + 3-deoxy-D-manno-octulosonate  (intracellular)
   Genes: Selsp_1900 or MetaCyc_GCBU_1945_MONOMER

7. 3-Deoxy-D-manno-octulosonate-8-phosphate 8-phosphohydrolase, EC 3.1.3.45
   phosphate + 3-deoxy-D-manno-octulosonate <-> 8-phosphonato-3-deoxy-D-manno-oct-2-ulosonate(3-) + H2O  (intracellular)
   Genes: Selsp_1898 or MetaCyc_GCBU_1943_MONOMER

8. phosphoenolpyruvate:D-arabinose-5-phosphate C-(1-carboxyvinyl)transferase (phosphate-hydrolysing, 2-carboxy-2-oxoethyl-forming), EC 2.5.1.55, 4.1.2.16
   D-arabinose 5-phosphate + H2O + phosphoenolpyruvate <-> 8-phosphonato-3-deoxy-D-manno-oct-2-ulosonate(3-) + phosphate  (intracellular)
   Genes: Selsp_1899 or MetaCyc_GCBU_1944_MONOMER

9. R05146, EC 2.3.1.-
   (KDO)2-(lauroyl)-lipid IVA + holo-[acyl-carrier protein] <-> a dodecanoyl-[acp] + (KDO)2-lipid IVA  (intracellular)
   Genes: Selsp_1797 or Selsp_1897

10. UDP-3-O-[(3R)-3-hydroxymyristoyl]-N-acetylglucosamine amidohydrolase, EC 3.5.1.108
   H2O + UDP-3-O-[(3R)-3-hydroxytetradecanoyl]-N-acetyl-alpha-D-glucosamine <-> UDP-3-O-[(3R)-3-hydroxytetradecanoyl]-D-glucosamine(1-) + acetate  (intracellular)
   Genes: Selsp_1907 or MetaCyc_GCBU_1952_MONOMER

11. (3R)-3-hydroxymyristoyl-[acyl-carrier protein]:UDP-3-O-[(3R)-3-hydroxymyristoyl]-alpha-D-glucosamine N-acetyltransferase, EC 2.3.1.191
   UDP-2,3-bis(3-hydroxytetradecanoyl)-D-glucosamine(2-) + holo-[acyl-carrier protein] <-> (3R)-3-Hydroxytetradecanoyl-[acyl-carrier protein] + UDP-3-O-[(3R)-3-hydroxytetradecanoyl]-D-glucosamine(1-)  (intracellular)
   Genes: Selsp_1798

12. (R)-3-Hydroxytetradecanoly-[acyl-carrier-protein]:UDP-N-acetyl-glucosamine 3-O-(3-hydroxytetradecanoyl)transferase, EC 2.3.1.129
   UDP-3-O-[(3R)-3-hydroxytetradecanoyl]-N-acetyl-alpha-D-glucosamine + holo-[acyl-carrier protein] <-> (3R)-3-Hydroxytetradecanoyl-[acyl-carrier protein] + UDP-N-acetyl-alpha-D-glucosamine(2-)  (intracellular)
   Genes: Selsp_1905

13. D-glycero-alpha-D-manno-heptose 1,7-bisphosphate 7-phosphohydrolase, EC 3.1.3.83
   H2O + D-glycero-alpha-D-manno-heptose 1,7-bisphosphate <-> D-glycero-alpha-D-manno-heptose 1-phosphate + phosphate  (intracellular)
   Genes: Selsp_0394

14. D-glycero-alpha-D-manno-heptose 7-phosphate aldose-ketose-isomerase, EC 5.3.1.28
   sedoheptulose 7-phosphate(2-) <-> D-glycero-alpha-D-manno-heptose 7-phosphate  (intracellular)
   Genes: Selsp_0013

15. ATP:2,3,2',3'-tetrakis(3-hydroxytetradecanoyl)-D-glucosaminyl-beta-D-1,6-glucosaminyl-alpha-phosphate 4-O'-phosphotransferase, EC 2.7.1.130
   H(+) + lipid IVA(4-) + ADP <-> lipid A disaccharide + ATP  (intracellular)
   Genes: MetaCyc_GCBU_1946_MONOMER

16. UDP-2,3-bis(3-hydroxytetradecanoyl)glucosamine:2,3-bis-(3-hydroxytetradecanoyl)-alpha-D-glucosaminyl-1-phosphate 2,3-bis(3-hydroxytetradecanoyl)-glucosaminyltransferase, EC 2.4.1.182
   H(+) + lipid A disaccharide + UDP <-> UDP-2,3-bis(3-hydroxytetradecanoyl)-D-glucosamine(2-) + lipid X(2-)  (intracellular)
   Genes: Selsp_1903 or MetaCyc_GCBU_1948_MONOMER

17. UDP-2,3-bis[(3R)-3-hydroxymyristoyl]-alpha-D-glucosamine 2,3-bis[(3R)-3-hydroxymyristoyl]-beta-D-glucosaminyl 1-phosphate phosphohydrolase, EC 3.6.1.54
   2 H(+) + lipid X(2-) + UMP(2-) <-> UDP-2,3-bis(3-hydroxytetradecanoyl)-D-glucosamine(2-) + H2O  (intracellular)

Genes: Selsp_1900, MetaCyc_GCBU_1945_MONOMER, Selsp_1898, MetaCyc_GCBU_1943_MONOMER, Selsp_1903, MetaCyc_GCBU_1948_MONOMER, Selsp_0013, Selsp_0394, Selsp_0392, Selsp_1797, Selsp_1897, Selsp_0393, MetaCyc_GCBU_402_MONOMER, Selsp_1899, MetaCyc_GCBU_1944_MONOMER, Selsp_1798, Selsp_1907, MetaCyc_GCBU_1952_MONOMER, Selsp_1905, MetaCyc_GCBU_1946_MONOMER